Generated by homology with MetaCyc database (JunGeng/Microbiota-D3): glycolysis II (from fructose 6-phosphate)
Organism: Streptococcus mutans UA159
8 reactions and 9 genes.

1. 2,3-bisphosphoglycerate-dependent phosphoglycerate mutase, EC 5.4.2.11
   2-phospho-D-glycerate <-> 3-phospho-D-glycerate  (system)
   Genes: NP_721029.1

2. phosphoglycerate kinase;3-phosphoglycerate kinase, EC 2.7.2.3
   ATP + 3-phospho-D-glycerate <-> ADP + 3-phospho-D-glyceroyl-phosphate  (system)
   Genes: NP_720813.1
   Rhea 14804; KEGG R01512

3. glyceraldehyde-3-phosphate dehydrogenase;NAD-dependent glyceraldehyde-3-phosphate dehydrogenase;NAD+-dependent glyceraldehyde-3-phosphate dehydrogenase;glyceraldehyde 3-phosphate dehydrogenase, EC 1.2.1.12
   D-glyceraldehyde 3-phosphate + NAD+ + phosphate <-> 3-phospho-D-glyceroyl-phosphate + NADH + H+  (system)
   Genes: NP_720812.1
   Rhea 10303; KEGG R01061

4. 6-phosphofructokinase;6-phosphofructose kinase, EC 2.7.1.11
   ATP + beta-D-fructofuranose 6-phosphate -> ADP + beta-D-fructose 1,6-bisphosphate + H+  (system)
   Genes: NP_720588.1 or NP_721574.1
   Rhea 16110; KEGG R00756

5. fructose-bisphosphate aldolase;fructose-1,6-bisphosphate aldolase;D-fructose-1,6-bisphosphate D-glyceraldehyde-3-phosphate-lyase (glycerone-phosphate-forming);fructose bisphosphate aldolase;D-fructose 1,6-bisphosphate aldolase, EC 4.1.2.13
   beta-D-fructose 1,6-bisphosphate <-> glycerone phosphate + D-glyceraldehyde 3-phosphate  (system)
   Genes: NP_720575.1
   Rhea 14732; KEGG R01068

6. triose phosphate isomerase;D-glyceraldehyde-3-phosphate aldose-ketose-isomerase;triosephosphate isomerase;triose-phosphate isomerase, EC 5.3.1.1
   D-glyceraldehyde 3-phosphate <-> glycerone phosphate  (system)
   Genes: NP_721138.1
   Rhea 18588; KEGG R01015

7. enolase;phosphoglycerate enolase;phosphopyruvate hydratase, EC 4.2.1.11
   2-phospho-D-glycerate <-> phosphoenolpyruvate + H2O  (system)
   Genes: NP_721624.1
   Rhea 10167; KEGG R00658

8. pyruvate kinase, EC 2.7.1.40
   ADP + phosphoenolpyruvate + H+ -> ATP + pyruvate  (system)
   Genes: NP_721573.1
   Rhea 18157; KEGG R00200

Genes: NP_721029.1, NP_720812.1, NP_720575.1, NP_720588.1, NP_721574.1, NP_721624.1, NP_721138.1, NP_720813.1, NP_721573.1